Yersinia_pestis_CO92_SEED_model (yw595/SEED): Heme and Siroheme Biosynthesis
Organism: Yersinia pestis CO92
13 reactions and 11 genes.

- 2 H+ + Siroheme ⇌ Sirohydrochlorin + Fe2+ in the cytosol. S-Adenosyl-L-methionine:uroporphyrin-III C-methyltransferase (EC 4.99.1.4), encoded by (peg.330) or (peg.3346).
- NAD + Precorrin 2 ⇌ NADH + H+ + Sirohydrochlorin in the cytosol. S-Adenosyl-L-methionine:uroporphyrin-III C-methyltransferase (EC 1.3.1.76), encoded by (peg.330) or (peg.3346).
- Protoporphyrin + Fe2+ ⇌ Heme + 2 H+ in the cytosol. Protoporphyrin ferro-lyase (EC 4.99.1.1), encoded by peg.3111.
- NADPH + H+ + L-Glutamyl-tRNA-Glu ⇌ NADP + L-Glutamate1-semialdehyde + tRNA-Glu in the cytosol. L-glutamate-semialdehyde: NADP+ (EC 1.2.1.70), encoded by peg.2088.
- 5-Aminolevulinate ⇌ L-Glutamate1-semialdehyde in the cytosol. (S)-4-Amino-5-oxopentanoate 4,5-aminomutase (EC 5.4.3.8), encoded by peg.3367.
- 2 5-Aminolevulinate → 2 H2O + H+ + Porphobilinogen in the cytosol. 5-Aminolevulinate hydro-lyase(adding 5-aminolevulinate and (EC 4.2.1.24), encoded by peg.3736.
- H2O + 4 Porphobilinogen → 4 NH3 + Hydroxymethylbilane in the cytosol. Porphobilinogen ammonia-lyase (polymerizing) (EC 4.3.1.8), encoded by peg.3813.
- Hydroxymethylbilane ⇌ H2O + UroporphyrinogenIII in the cytosol. Hydroxymethylbilane hydro-lyase(cyclizing) (EC 4.2.1.75), encoded by peg.3814.
- 4 H+ + UroporphyrinogenIII ⇌ 4 CO2 + CoproporphyrinogenIII in the cytosol. Uroporphyrinogen-III carboxy-lyase (EC 4.1.1.37), encoded by peg.3700.
- O2 + 2 H+ + CoproporphyrinogenIII ⇌ 2 H2O + 2 CO2 + ProtoporphyrinogenIX in the cytosol. Coproporphyrinogen:oxygen oxidoreductase(decarboxylating) (EC 1.3.3.3), encoded by peg.3038.
- 2 S-Adenosyl-L-methionine + CoproporphyrinogenIII ⇌ 2 CO2 + 2 L-Methionine + ProtoporphyrinogenIX + 2 5'-Deoxyadenosine in the cytosol. coproporphyrinogen-III:S-adenosyl-L-methionine (EC 1.3.99.22), encoded by peg.203.
- 2 S-Adenosyl-L-methionine + UroporphyrinogenIII ⇌ 2 S-Adenosyl-homocysteine + 2 H+ + Precorrin 2 in the cytosol. S-Adenosyl-L-methionine:uroporphyrin-III C-methyltransferase (EC 2.1.1.107), encoded by (peg.330) or (peg.3346).
- 4 H+ + UroporphyrinogenI ⇌ 4 CO2 + CoproporphyrinogenI in the cytosol. Uroporphyrinogen I carboxy-lyase (EC 4.1.1.37), encoded by peg.3700.